One subsystem of prepared_model (Unsaif/metabolic_modelling_advancements), a genome-scale metabolic model of Pseudomonas putida KT2440: 3 reactions and 3 genes.
The model file names no subsystems; reactions are grouped by the subsystem or pathway that their identifiers have in BiGG, VMH, KEGG or MetaCyc, so a group may be only a fragment of its pathway.

reaction | equation | compartment | EC | gene rule | PMID
Acetyl-CoA synthase (propionate) | ATP + CoA + Propionate (n-C3:0) => AMP + Propanoyl-CoA + Diphosphate | cytosol | 6.2.1.17 | prpE [PP_2351] | -
(S)-Methylmalonate semialdehyde:NAD+ oxidoreductase (CoA-propanoylating) | CoA + (S)-Methylmalonate semialdehyde + NAD+ => CO2 + NADH + Propanoyl-CoA | cytosol | 1.2.1.27 | mmsA-II [PP_4667] | -
Acetoacetyl-CoA:acetate CoA-transferase | Acetoacetate + ATP + CoA => Acetoacetyl-CoA + AMP + Diphosphate | cytosol | 6.2.1.16 | aacs [PP_3071] | -

Subsystem: Propanoate metabolism